Lactobacillus johnsonii strain W1 (Tjmoutinho/Lactobacillus): Reactions with no subsystem (part 2 of 2)
Organism: Lactobacillus johnsonii
245 reactions and 174 genes.

121. methionyl aminopeptidase
   H2O + gly-pro-L -> Glycine + L-Proline  (cytosol)
   Genes: 33959_._153_._peg_._1078 or 33959_._153_._peg_._1021

122. isotetradecanoyl-phosphatidate cytidylyltransferase, EC 2.7.7.41
   CTP + 1,2-diisotetradecanoyl-sn-glycerol 3-phosphate <-> PPi + H+ + CDP-1,2-diisotetradecanoylglycerol  (cytosol)
   Genes: 33959_._153_._peg_._961

123. lactate oxidation, EC 1.1.2.3
   L-Lactate + Ubiquinone-8 -> Pyruvate + Ubiquinol-8  (cytosol)
   Genes: 33959_._153_._peg_._1354 or 33959_._153_._peg_._1988 or 33959_._153_._peg_._208 or 33959_._153_._peg_._854

124. 2-Acetolactate pyruvate-lyase (carboxylating), EC 2.2.1.6
   TPP + ALCTT <-> Pyruvate + 2-Hydroxyethyl-ThPP  (cytosol)
   Genes: 33959_._153_._peg_._1233

125. Biuret amidohydrolase, EC 3.5.1.84
   H2O + H+ + Biuret <-> CO2 + NH3 + Urea  (cytosol)
   Genes: 33959_._153_._peg_._1682 or 33959_._153_._peg_._846

126. Undecaprenyl-diphospho-N-acetylmuramoyl-(N-acetylglucosamine)-, EC 6.3.1.2
   ATP + NH3 + Undecaprenyl-diphospho-N-acetylmuramoyl-(N-acetylglucosamine)-L-alanyl-D-glutamyl-L-lysyl-D-alanyl-D-alanine -> ADP + Phosphate + H+ + Undecaprenyl-diphospho-N-acetylmuramoyl-(N-acetylglucosamine)-L-alanyl-D-glutaminyl-L-lysyl-D-alanyl-D-alanine  (cytosol)
   Genes: 33959_._153_._peg_._1490

127. guanylate kinase (GMP:dATP)
   H+ + dATP + GMP <-> GDP + dADP  (cytosol)
   Genes: 33959_._153_._peg_._1010

128. rxn03282, EC 1.1.1.1
   NAD + 5beta-Cholestane-3alpha,7alpha,26-triol <-> NADH + H+ + 3alpha,7alpha-Dihydroxy-5beta-cholestan-26-al  (cytosol)
   Genes: 33959_._153_._peg_._1337

129. Isomaltose 6-alpha-D-glucanohydrolase, EC 3.2.1.10
   H2O + Brachiose -> 2 D-Glucose  (cytosol)
   Genes: 33959_._153_._peg_._394

130. RNA transcription
   -> RNA transcription  (cytosol)
   Genes: 33959_._153_._peg_._174 and 33959_._153_._peg_._1833 and 33959_._153_._peg_._1834 and 33959_._153_._peg_._1941 and 33959_._153_._peg_._1973 and 33959_._153_._peg_._1974 and 33959_._153_._peg_._823 and 33959_._153_._peg_._956 and 33959_._153_._peg_._987

131. CDP-diacylglycerol synthetase (n-C12:0), EC 2.7.7.41
   CTP + 1,2-didodecanoyl-sn-glycerol 3-phosphate <-> PPi + H+ + CDP-1,2-didodecanoylglycerol  (cytosol)
   Genes: 33959_._153_._peg_._961

132. alpha-D-Hexose 1-phosphate 1,6-phosphomutase, EC 5.4.2.2
   alpha-D-Hexose 1-phosphate <-> alpha-D-Hexose 6-phosphate  (cytosol)
   Genes: 33959_._153_._peg_._391

133. aminopeptidase, EC 3.4.13.18
   H2O + Ala-Leu -> L-Alanine + L-Leucine  (cytosol)
   Genes: 33959_._153_._peg_._1078 or 33959_._153_._peg_._1021

134. isotetradecanoyl-lipoteichoic acid synthesis (n=24), linked, unsubstituted, EC 2.7.8.12
   24 CDPglycerol + Diglucosyl-1,2 diisotetradecanoylglycerol <-> 24 CMP + 24 H+ + Isotetradecanoyllipoteichoic acid (n=24), linked, unsubstituted  (cytosol)
   Genes: 33959_._153_._peg_._1366

135. isotetradecanoyl-lipoteichoic acid synthesis (n=24), unlinked, D-alanine substituted
   24 ATP + 24 D-Alanine + Isotetradecanoyllipoteichoic acid (n=24), linked, unsubstituted -> 24 PPi + 24 AMP + 48 H+ + Isotetradecanoyllipoteichoic acid (n=24), linked, D-alanine substituted  (cytosol)
   Genes: 33959_._153_._peg_._1733

136. isotetradecanoyl-lipoteichoic acid synthesis (n=24), linked, glucose substituted, EC 2.4.1.52
   24 UDP-glucose + Isotetradecanoyllipoteichoic acid (n=24), linked, unsubstituted <-> 24 UDP + Isotetradecanoyllipoteichoic acid (n=24), linked, glucose substituted  (cytosol)
   Genes: 33959_._153_._peg_._1360

137. Secondary_alcohol:NAD+ oxidoreductase, EC 1.1.1.1
   NAD + Secondary alcohol <-> NADH + H+ + Ketone  (cytosol)
   Genes: 33959_._153_._peg_._1337

138. Protein biosynthesis
   -> Protein biosynthesis  (cytosol)
   Genes: (33959_._153_._peg_._1483 or 33959_._153_._peg_._594) and 33959_._153_._peg_._1000 and 33959_._153_._peg_._1007 and 33959_._153_._peg_._1022 and 33959_._153_._peg_._1023 and 33959_._153_._peg_._1375 and 33959_._153_._peg_._1376 and 33959_._153_._peg_._1377 and 33959_._153_._peg_._1455 and 33959_._153_._peg_._1461 and 33959_._153_._peg_._1462 and 33959_._153_._peg_._1477 and 33959_._153_._peg_._1478 and 33959_._153_._peg_._1637 and 33959_._153_._peg_._1645 and 33959_._153_._peg_._1668 and 33959_._153_._peg_._1692 and 33959_._153_._peg_._1693 and 33959_._153_._peg_._1740 and 33959_._153_._peg_._176 and 33959_._153_._peg_._177 and 33959_._153_._peg_._183 and 33959_._153_._peg_._1934 and 33959_._153_._peg_._1935 and 33959_._153_._peg_._194 and 33959_._153_._peg_._1940 and 33959_._153_._peg_._1942 and 33959_._153_._peg_._1943 and 33959_._153_._peg_._1944 and 33959_._153_._peg_._1948 and 33959_._153_._peg_._1949 and 33959_._153_._peg_._195 and 33959_._153_._peg_._1950 and 33959_._153_._peg_._1951 and 33959_._153_._peg_._1952 and 33959_._153_._peg_._1953 and 33959_._153_._peg_._1954 and 33959_._153_._peg_._1955 and 33959_._153_._peg_._1956 and 33959_._153_._peg_._1957 and 33959_._153_._peg_._1958 and 33959_._153_._peg_._1959 and 33959_._153_._peg_._1960 and 33959_._153_._peg_._1961 and 33959_._153_._peg_._1962 and 33959_._153_._peg_._1963 and 33959_._153_._peg_._1964 and 33959_._153_._peg_._1965 and 33959_._153_._peg_._1966 and 33959_._153_._peg_._1967 and 33959_._153_._peg_._1968 and 33959_._153_._peg_._1970 and 33959_._153_._peg_._1971 and 33959_._153_._peg_._1976 and 33959_._153_._peg_._1982 and 33959_._153_._peg_._1994 and 33959_._153_._peg_._233 and 33959_._153_._peg_._403 and 33959_._153_._peg_._407 and 33959_._153_._peg_._431 and 33959_._153_._peg_._584 and 33959_._153_._peg_._585 and 33959_._153_._peg_._598 and 33959_._153_._peg_._602 and 33959_._153_._peg_._660 and 33959_._153_._peg_._795 and 33959_._153_._peg_._801 and 33959_._153_._peg_._810 and 33959_._153_._peg_._813 and 33959_._153_._peg_._815 and 33959_._153_._peg_._822 and 33959_._153_._peg_._9 and 33959_._153_._peg_._966 and 33959_._153_._peg_._978 and 33959_._153_._peg_._981

139. CDP-diacylglycerol synthetase (n-C16:1), EC 2.7.7.41
   CTP + 1,2-dihexadec-9-enoyl-sn-glycerol 3-phosphate <-> PPi + H+ + CDP-1,2-dihexadec-9-enoylglycerol  (cytosol)
   Genes: 33959_._153_._peg_._961

140. anteisopentadecanoyl-phosphatidate cytidylyltransferase, EC 2.7.7.41
   CTP + 1,2-dianteisopentadecanoyl-sn-glycerol 3-phosphate <-> PPi + H+ + CDP-1,2-dianteisopentadecanoylglycerol  (cytosol)
   Genes: 33959_._153_._peg_._961

141. Maltodextrin glucosidase (dextrin)
   5 H2O + Dextrin -> 6 D-Glucose  (cytosol)
   Genes: 33959_._153_._peg_._394

142. UDPglucosamine 4-epimerase, EC 5.1.3.16
   UDP-glucosamine <-> UDP-galactosamine  (cytosol)
   Genes: 33959_._153_._peg_._1343

143. Arbutin 6-phosphate glucohydrolase, EC 3.2.1.86
   H2O + Arbutin-6P <-> D-glucose-6-phosphate + Quinol  (cytosol)
   Genes: 33959_._153_._peg_._1159 or 33959_._153_._peg_._360 or 33959_._153_._peg_._411 or 33959_._153_._peg_._417 or 33959_._153_._peg_._422 or 33959_._153_._peg_._685

144. 6-phospho-beta-glucosidase
   H2O + Salicin-6P -> D-glucose-6-phosphate + Saligenin  (cytosol)
   Genes: 33959_._153_._peg_._1159 or 33959_._153_._peg_._360 or 33959_._153_._peg_._411 or 33959_._153_._peg_._417 or 33959_._153_._peg_._422 or 33959_._153_._peg_._685

145. rxn04132
   H2O + 5-Hydroxyisourate -> CO2 + H+ + (R)-Allantoin  (cytosol)

146. L-Lactate dehydrogenase (menaquinone), EC 1.1.2.3
   L-Lactate + Menaquinone 8 -> Pyruvate + Menaquinol 8  (cytosol)
   Genes: 33959_._153_._peg_._1354 or 33959_._153_._peg_._1988 or 33959_._153_._peg_._208 or 33959_._153_._peg_._854

147. anteisopentadecanoyl-lipoteichoic acid synthesis (n=24), linked, unsubstituted, EC 2.7.8.12
   24 CDPglycerol + Diglucosyl-1,2 dianteisopentadecanoylglycerol <-> 24 CMP + 24 H+ + Anteisopentadecanoyllipoteichoic acid (n=24), linked, unsubstituted  (cytosol)
   Genes: 33959_._153_._peg_._1366

148. anteisopentadecanoyl-lipoteichoic acid synthesis (n=24), linked, glucose substituted, EC 2.4.1.52
   24 UDP-glucose + Anteisopentadecanoyllipoteichoic acid (n=24), linked, unsubstituted <-> 24 UDP + Anteisopentadecanoyllipoteichoic acid (n=24), linked, glucose substituted  (cytosol)
   Genes: 33959_._153_._peg_._1360

149. anteisopentadecanoyl-lipoteichoic acid synthesis (n=24), unlinked, D-alanine substituted
   24 ATP + 24 D-Alanine + Anteisopentadecanoyllipoteichoic acid (n=24), linked, unsubstituted -> 24 PPi + 24 AMP + 47 H+ + Anteisopentadecanoyllipoteichoic acid (n=24), linked, D-alanine substituted  (cytosol)
   Genes: 33959_._153_._peg_._1733

150. ATP:protein-L-histidine N(pi)-phosphotransferase, EC 2.7.13.1
   ATP + Protein histidine <-> ADP + H+ + Protein N-pros-phosphohistidine  (cytosol)
   Genes: 33959_._153_._peg_._1599 or 33959_._153_._peg_._353

151. CDP-diacylglycerol synthetase (n-C18:1), EC 2.7.7.41
   CTP + 1,2-dioctadec-11-enoyl-sn-glycerol 3-phosphate <-> PPi + H+ + CDP-1,2-dioctadec-11-enoylglycerol  (cytosol)
   Genes: 33959_._153_._peg_._961

152. rxn06750, EC 2.4.99.8
   CMP-N-acetylneuraminate + GM2 <-> CMP + H+ + GD2  (cytosol)
   Genes: 33959_._153_._peg_._1014

153. CDP-diacylglycerol synthetase (n-C16:0), EC 2.7.7.41
   CTP + 1,2-dihexadecanoyl-sn-glycerol 3-phosphate <-> PPi + H+ + CDP-1,2-dihexadecanoylglycerol  (cytosol)
   Genes: 33959_._153_._peg_._961

154. PPTT, EC 2.5.1.-, 2.5.1.33
   Isopentenyldiphosphate + pendp -> PPi + H+ + all-trans-Hexaprenyl diphosphate  (cytosol)
   Genes: 33959_._153_._peg_._593

155. trans-hexaprenyltranstransferase, EC 2.5.1.-, 2.5.1.30
   Isopentenyldiphosphate + all-trans-Hexaprenyl diphosphate -> PPi + H+ + all-trans-Heptaprenyl diphosphate  (cytosol)
   Genes: 33959_._153_._peg_._593

156. rxn12008, EC 2.5.1.-
   Isopentenyldiphosphate + all-trans-Heptaprenyl diphosphate -> PPi + H+ + Farnesylfarnesylgeraniol  (cytosol)

157. [Protein]-L-serine epimerase, EC 5.1.1.16
   Protein serine <-> [Protein]-D-serine  (cytosol)
   Genes: 33959_._153_._peg_._668

158. ADP:D-ribose-5-phosphate adenylyltransferase, EC 2.7.7.35
   ADP + ribose-5-phosphate <-> Phosphate + ADPribose  (cytosol)
   Genes: 33959_._153_._peg_._1358

159. isopentadecanoyl-lipoteichoic acid synthesis (n=24), linked, unsubstituted, EC 2.7.8.12
   24 CDPglycerol + Diglucosyl-1,2 diisopentadecanoylglycerol <-> 24 CMP + 24 H+ + Isopentadecanoyllipoteichoic acid (n=24), linked, unsubstituted  (cytosol)
   Genes: 33959_._153_._peg_._1366

160. isopentadecanoyl-lipoteichoic acid synthesis (n=24), linked, glucose substituted, EC 2.4.1.52
   24 UDP-glucose + Isopentadecanoyllipoteichoic acid (n=24), linked, unsubstituted <-> 24 UDP + Isopentadecanoyllipoteichoic acid (n=24), linked, glucose substituted  (cytosol)
   Genes: 33959_._153_._peg_._1360

161. isopentadecanoyl-lipoteichoic acid synthesis (n=24), unlinked, D-alanine substituted
   24 ATP + 24 D-Alanine + Isopentadecanoyllipoteichoic acid (n=24), linked, unsubstituted -> 24 PPi + 24 AMP + 48 H+ + Isopentadecanoyllipoteichoic acid (n=24), linked, D-alanine substituted  (cytosol)
   Genes: 33959_._153_._peg_._1733

162. CMP-N-acetylneuraminate:alpha-N-acetylneuraminyl-2,3-beta-D-galactoside alpha-2,8-N-acetylneuraminyltransferase, EC 2.4.99.8
   CMP-N-acetylneuraminate + alpha-N-Acetylneuraminyl-2,3-beta-D-galactosyl-R <-> CMP + H+ + alpha-N-Acetylneuraminyl-2,8-alpha-N-acetylneuraminyl-2,3-beta-D- galactosyl-R  (cytosol)
   Genes: 33959_._153_._peg_._1014

163. Lysolecithin 2,3-acylmutase, EC 5.4.1.1
   3-Lysolecithin <-> 2-Lysolecithin  (cytosol)
   Genes: 33959_._153_._peg_._1581

164. isopentadecanoyl-phosphatidate cytidylyltransferase, EC 2.7.7.41
   CTP + 1,2-diisopentadecanoyl-sn-glycerol 3-phosphate <-> PPi + H+ + CDP-1,2-diisopentadecanoylglycerol  (cytosol)
   Genes: 33959_._153_._peg_._961

165. Dihydrolipoamide:NAD+ oxidoreductase, EC 1.8.1.4
   NAD + Dihydrolipoamide <-> NADH + H+ + Lipoamide  (cytosol)
   Genes: 33959_._153_._peg_._1345

166. 6-phospho-beta-D-glucosyl-(1->4)-D-glucose 6-phosphoglucohydrolase, EC 3.2.1.86
   H2O + cellobiose 6-phoshate -> D-Glucose + D-glucose-6-phosphate  (cytosol)
   Genes: (33959_._153_._peg_._1159 or 33959_._153_._peg_._360 or 33959_._153_._peg_._411 or 33959_._153_._peg_._417 or 33959_._153_._peg_._422 or 33959_._153_._peg_._685) or (33959_._153_._peg_._1159 or 33959_._153_._peg_._360 or 33959_._153_._peg_._411 or 33959_._153_._peg_._417 or 33959_._153_._peg_._422 or 33959_._153_._peg_._685)

167. myristoyl-lipoteichoic acid synthesis (n=24), linked, unsubstituted, EC 2.7.8.12
   24 CDPglycerol + Diglucosyl-1,2 dimyristoylglycerol <-> 24 CMP + 24 H+ + Myristoyllipoteichoic acid (n=24), linked, unsubstituted  (cytosol)
   Genes: 33959_._153_._peg_._1366

168. myristoyl-lipoteichoic acid synthesis (n=24), unlinked, D-alanine substituted
   24 ATP + 24 D-Alanine + Myristoyllipoteichoic acid (n=24), linked, unsubstituted -> 24 PPi + 24 AMP + 50 H+ + Myristoyllipoteichoic acid (n=24), linked, D-alanine substituted  (cytosol)
   Genes: 33959_._153_._peg_._1733

169. myristoyl-lipoteichoic acid synthesis (n=24), linked, glucose substituted, EC 2.4.1.52
   24 UDP-glucose + Myristoyllipoteichoic acid (n=24), linked, unsubstituted <-> 24 UDP + Myristoyllipoteichoic acid (n=24), linked, glucose substituted  (cytosol)
   Genes: 33959_._153_._peg_._1360

170. Undecaprenyl-diphospho-N-acetylmuramoyl-(N-acetylglucosamine)-, EC 6.3.1.2
   ATP + NH3 + Undecaprenyl-diphospho-N-acetylmuramoyl--N-acetylglucosamine-L-ala-D-glu-meso-2-6-diaminopimeloyl-D-ala-D-ala -> ADP + Phosphate + H+ + Undecaprenyl-diphospho-N-acetylmuramoyl-(N-acetylglucosamine)-L-alanyl-D-glutaminyl-meso-2,6-diaminopimeloyl-D-alanyl-D-alanine  (cytosol)
   Genes: 33959_._153_._peg_._1490

171. CDP-glycerol:poly(glycerophosphate) glycerophosphotransferase, EC 2.7.8.12
   45 CDPglycerol + N-Acetyl-beta-D-mannosaminyl-1,4-N-acetyl-D- glucosaminyldiphosphoundecaprenol <-> 45 CMP + 45 H+ + Prenol-45n teichoic acid  (cytosol)
   Genes: 33959_._153_._peg_._1366 and 33959_._153_._peg_._1366

172. Poly(glycerol-phosphate) alpha-glucosyltransferase, EC 2.4.1.52
   45 UDP-glucose + Prenol-45n teichoic acid <-> 45 UDP + Prenol-45n teichoic acid-glucose substituted  (cytosol)
   Genes: 33959_._153_._peg_._1360

173. D-alanine-poly(phosphoribitol) ligase, EC 6.1.1.13
   45 ATP + 45 D-Alanine + Prenol-45n teichoic acid -> 45 PPi + 45 AMP + 90 H+ + Prenol-45n teichoic acid-alanine substituted  (cytosol)
   Genes: 33959_._153_._peg_._1733 and 33959_._153_._peg_._1735 and 33959_._153_._peg_._1736

174. adenylate kinase (Inorganic triphosphate)
   AMP + Triphosphate <-> ADP + PPi  (cytosol)
   Genes: 33959_._153_._peg_._1946

175. rxn04133
   H2O + 5-Hydroxyisourate -> CO2 + H+ + Allantoin  (cytosol)

176. palmitoyl-lipoteichoic acid synthesis (n=24), linked, unsubstituted, EC 2.7.8.12
   24 CDPglycerol + Diglucosyl-1,2 dipalmitoylglycerol <-> 24 CMP + 24 H+ + Palmitoyllipoteichoic acid (n=24), linked, unsubstituted  (cytosol)
   Genes: 33959_._153_._peg_._1366

177. palmitoyl-lipoteichoic acid synthesis (n=24), linked, glucose substituted, EC 2.4.1.52
   24 UDP-glucose + Palmitoyllipoteichoic acid (n=24), linked, unsubstituted <-> 24 UDP + Palmitoyllipoteichoic acid (n=24), linked, glucose substituted  (cytosol)
   Genes: 33959_._153_._peg_._1360

178. palmitoyl-lipoteichoic acid synthesis (n=24), unlinked, D-alanine substituted
   24 ATP + 24 D-Alanine + Palmitoyllipoteichoic acid (n=24), linked, unsubstituted -> 24 PPi + 24 AMP + 48 H+ + Palmitoyllipoteichoic acid (n=24), linked, D-alanine substituted  (cytosol)
   Genes: 33959_._153_._peg_._1733

179. hydrogen peroxide reductase (thioredoxin), EC 1.11.1.-
   H2O2 + trdrd -> 2 H2O + trdox  (cytosol)
   Genes: Thioredoxin

180. CDP-diacylglycerol synthetase (n-C14:0), EC 2.7.7.41
   CTP + 1,2-ditetradecanoyl-sn-glycerol 3-phosphate <-> PPi + H+ + CDP-1,2-ditetradecanoylglycerol  (cytosol)
   Genes: 33959_._153_._peg_._961

181. Lysophospholipase L2 (2-acylglycerophosphoglycerol, n-C18:0), EC 3.1.1.5
   H+ + ocdca + Glycerophosphoglycerol -> H2O + 2-Acyl-sn-glycero-3-phosphoglycerol octadecanoyl  (cytosol)

182. Phospholipase A1 (phosphatidylglycerol, n-C18:0) (periplasm), EC 3.1.1.32
   H+ + ocdca + 2-Acyl-sn-glycero-3-phosphoglycerol octadecanoyl -> H2O + Phosphatidylglycerol dioctadecanoyl  (cytosol)

183. stearoyl-cardiolipin synthase
   2 Phosphatidylglycerol dioctadecanoyl -> Glycerol + Stearoylcardiolipin (B. subtilis)  (cytosol)

184. Adenosine 3',5'-bisphosphate 3'-phosphohydrolase, EC 3.1.3.7
   H2O + Adenosine 3-5-bisphosphate -> Phosphate + AMP  (cytosol)

185. 2-octaprenylphenol hydroxylase
   O2 + 2 2-Octaprenylphenol -> 2 2-Octaprenyl-6-hydroxyphenol  (cytosol)

186. Lysophospholipase L2 (2-acylglycerophosphoethanolamine, n-C18:0), EC 3.1.1.5
   H+ + Glycerophosphoethanolamine + ocdca -> H2O + 2-Acyl-sn-glycero-3-phosphoethanolamine (n-C18:0)  (cytosol)

187. Phospholipase A1 (phosphatidylethanolamine, n-C18:0) (periplasm), EC 3.1.1.32
   H+ + ocdca + 2-Acyl-sn-glycero-3-phosphoethanolamine (n-C18:0) -> H2O + phosphatidylethanolamine dioctadecanoyl  (cytosol)

188. 2-octaprenyl-6-methoxyphenol hydroxylase
   O2 + 2-Octaprenyl-6-methoxyphenol -> H2O + 2-Octaprenyl-6-methoxy-1,4-benzoquinone  (cytosol)

189. TECA4S
   H2O + 30 UDP-glucose + 30 UDP-N-acetyl-D-galactosamine -> 30 UDP + 30 H+ + 30 UMP + tcam  (cytosol)

190. S-Adenosyl-L-methionine:unsaturated-phospholipid methyltransferase (methenylating), EC 2.1.1.16
   S-Adenosyl-L-methionine + Phospholipid olefinic fatty acid <-> S-Adenosyl-homocysteine + H+ + Phospholipid methylene fatty acid  (cytosol)
   Genes: 33959_._153_._peg_._1851

191. S-adenosylmethione:2-demthylmenaquinone methyltransferase (menaquinone 7)
   S-Adenosyl-homocysteine + H+ + Menaquinone 7 -> S-Adenosyl-L-methionine + 2dmmq7  (cytosol)

192. 1,4-dihydroxy-2-naphthoate octaprenyltransferase
   NADH + CO2 + PPi + H+ + 2dmmq7 -> NAD + 1-4-Dihydroxy-2-naphthoate + all-trans-Heptaprenyl diphosphate  (cytosol)

193. 13-methyl-3-hydroxy-tetra-decanoyl-ACP hydro-lyase, EC 4.2.1.0
   13-methyl-3-hydroxy-tetra-decanoyl-ACP -> H2O + 13-methyl-trans-tetra-dec-2-enoyl-ACP  (cytosol)

194. 13-methyl-trans-tetra-dec-2-enoyl-ACP:NAD+ oxidoreductase (A-specific), EC 1.3.1.0
   NADH + H+ + 13-methyl-trans-tetra-dec-2-enoyl-ACP -> NAD + 13-methyl-tetra-decanoyl-ACP  (cytosol)

195. 13-methyl-tetra-decanoyl-ACP:malonyl-[acyl-carrier-protein] C-acyltransferase (decarboxylating), EC 2.3.1.0
   Malonyl-acyl-carrierprotein- + 13-methyl-tetra-decanoyl-ACP -> CO2 + ACP + 15-methyl-3-oxo-hexa-decanoyl-ACP  (cytosol)

196. Fatty acid biosynthesis (n-C18:0)
   8 H2O + 16 NADP + 7 CO2 + 7 ACP + Octadecanoyl-ACP -> 16 NADPH + 15 H+ + Acetoacetyl-ACP + 7 Malonyl-acyl-carrierprotein-  (cytosol)

197. 3-methylbutanoyl-ACP:malonyl-[acyl-carrier-protein] C-acyltransferase (decarboxylating), EC 2.3.1.0
   Malonyl-acyl-carrierprotein- + isovaleryl-ACP -> CO2 + ACP + 5-methyl-3-oxo-hexanoyl-ACP  (cytosol)

198. 2-methylbutanoyl-CoA:[acyl-carrier-protein] transferase, EC 2.3.1.0
   2-Methylbutyryl-CoA + ACP -> CoA + H+ + 2-methylbutyryl-ACP  (cytosol)

199. 4-methyl-3-oxo-hexanoyl-ACP:malonyl-[acyl-carrier-protein] C-acyltransferase (decarboxylating), EC 2.3.1.0
   Malonyl-acyl-carrierprotein- + 2-methylbutyryl-ACP -> CO2 + ACP + 4-methyl-3-oxo-hexanoyl-ACP  (cytosol)

200. 3-methylbutanoyl-CoA:[acyl-carrier-protein] transferase, EC 2.3.1.0
   Isovaleryl-CoA + ACP -> CoA + H+ + isovaleryl-ACP  (cytosol)

201. 4-methyl-3-oxo-hexanoyl-ACP:NADP+ oxidoreductase, EC 1.1.1.0
   NADPH + H+ + 4-methyl-3-oxo-hexanoyl-ACP -> NADP + 4-methyl-3-hydroxy-hexanoyl-ACP  (cytosol)

202. 4-methyl-3-hydroxy-hexanoyl-ACP hydro-lyase, EC 4.2.1.0
   4-methyl-3-hydroxy-hexanoyl-ACP -> H2O + 4-methyl-trans-hex-2-enoyl-ACP  (cytosol)

203. 4-methyl-trans-hex-2-enoyl-ACP:NADP+ oxidoreductase (A-specific), EC 1.3.1.0
   NADPH + H+ + 4-methyl-trans-hex-2-enoyl-ACP -> NADP + 4-methyl-hexanoyl-ACP  (cytosol)

204. 4-methyl-hexanoyl-ACP:malonyl-[acyl-carrier-protein] C-acyltransferase (decarboxylating), EC 2.3.1.0
   Malonyl-acyl-carrierprotein- + 4-methyl-hexanoyl-ACP -> CO2 + ACP + 6-methyl-3-oxo-octanoyl-ACP  (cytosol)

205. 6-methyl-3-oxo-octanoyl-ACP:NADP+ oxidoreductase, EC 1.1.1.0
   NADPH + H+ + 6-methyl-3-oxo-octanoyl-ACP -> NADP + 6-methyl-3-hydroxy-octanoyl-ACP  (cytosol)

206. 6-methyl-3-hydroxy-octanoyl-ACP hydro-lyase, EC 4.2.1.0
   6-methyl-3-hydroxy-octanoyl-ACP -> H2O + 6-methyl-trans-oct-2-enoyl-ACP  (cytosol)

207. 6-methyl-trans-oct-2-enoyl-ACP:NAD+ oxidoreductase (A-specific), EC 1.3.1.0
   NADH + H+ + 6-methyl-trans-oct-2-enoyl-ACP -> NAD + 6-methyl-octanoyl-ACP  (cytosol)

208. 6-methyl-octanoyl-ACP:malonyl-[acyl-carrier-protein] C-acyltransferase (decarboxylating), EC 2.3.1.0
   Malonyl-acyl-carrierprotein- + 6-methyl-octanoyl-ACP -> CO2 + ACP + 8-methyl-3-oxo-decanoyl-ACP  (cytosol)

209. 8-methyl-3-oxo-decanoyl-ACP:NADP+ oxidoreductase, EC 1.1.1.0
   NADPH + H+ + 8-methyl-3-oxo-decanoyl-ACP -> NADP + 8-methyl-3-hydroxy-decanoyl-ACP  (cytosol)

210. 8-methyl-3-hydroxy-decanoyl-ACP hydro-lyase, EC 4.2.1.0
   8-methyl-3-hydroxy-decanoyl-ACP -> H2O + 8-methyl-trans-dec-2-enoyl-ACP  (cytosol)

211. 8-methyl-trans-dec-2-enoyl-ACP:NAD+ oxidoreductase (A-specific), EC 1.3.1.0
   NADH + H+ + 8-methyl-trans-dec-2-enoyl-ACP -> NAD + 8-methyl-decanoyl-ACP  (cytosol)

212. 8-methyl-decanoyl-ACP:malonyl-[acyl-carrier-protein] C-acyltransferase (decarboxylating), EC 2.3.1.0
   Malonyl-acyl-carrierprotein- + 8-methyl-decanoyl-ACP -> CO2 + ACP + 10-methyl-3-oxo-dodecanoyl-ACP  (cytosol)

213. 10-methyl-3-oxo-dodecanoyl-ACP:NADP+ oxidoreductase, EC 1.1.1.0
   NADPH + H+ + 10-methyl-3-oxo-dodecanoyl-ACP -> NADP + 10-methyl-3-hydroxy-dodecanoyl-ACP  (cytosol)

214. 10-methyl-3-hydroxy-dodecanoyl-ACP hydro-lyase, EC 4.2.1.0
   10-methyl-3-hydroxy-dodecanoyl-ACP -> H2O + 10-methyl-trans-dodec-2-enoyl-ACP  (cytosol)

215. 10-methyl-trans-dodec-2-enoyl-ACP:NADP+ oxidoreductase (A-specific), EC 1.3.1.0
   NADPH + H+ + 10-methyl-trans-dodec-2-enoyl-ACP -> NADP + 10-methyl-dodecanoyl-ACP  (cytosol)

216. 10-methyl-dodecanoyl-ACP:malonyl-[acyl-carrier-protein] C-acyltransferase (decarboxylating), EC 2.3.1.0
   Malonyl-acyl-carrierprotein- + 10-methyl-dodecanoyl-ACP -> CO2 + ACP + 12-methyl-3-oxo-tetra-decanoyl-ACP  (cytosol)

217. 12-methyl-3-oxo-tetra-decanoyl-ACP:NADP+ oxidoreductase, EC 1.1.1.0
   NADPH + H+ + 12-methyl-3-oxo-tetra-decanoyl-ACP -> NADP + 12-methyl-3-hydroxy-tetra-decanoyl-ACP  (cytosol)

218. 12-methyl-3-hydroxy-tetra-decanoyl-ACP hydro-lyase, EC 4.2.1.0
   12-methyl-3-hydroxy-tetra-decanoyl-ACP -> H2O + 12-methyl-trans-tetra-dec-2-enoyl-ACP  (cytosol)

219. 12-methyl-trans-tetra-dec-2-enoyl-ACP:NAD+ oxidoreductase (A-specific), EC 1.3.1.0
   NADH + H+ + 12-methyl-trans-tetra-dec-2-enoyl-ACP -> NAD + 12-methyl-tetra-decanoyl-ACP  (cytosol)

220. 12-methyl-tetra-decanoyl-ACP:malonyl-[acyl-carrier-protein] C-acyltransferase (decarboxylating), EC 2.3.1.0
   Malonyl-acyl-carrierprotein- + 12-methyl-tetra-decanoyl-ACP -> CO2 + ACP + 14-methyl-3-oxo-hexa-decanoyl-ACP  (cytosol)

221. 14-methyl-3-oxo-hexa-decanoyl-ACP:NADP+ oxidoreductase, EC 1.1.1.0
   NADPH + H+ + 14-methyl-3-oxo-hexa-decanoyl-ACP -> NADP + 14-methyl-3-hydroxy-hexa-decanoyl-ACP  (cytosol)

222. 14-methyl-3-hydroxy-hexa-decanoyl-ACP hydro-lyase, EC 4.2.1.0
   14-methyl-3-hydroxy-hexa-decanoyl-ACP -> H2O + 14-methyl-trans-hexa-dec-2-enoyl-ACP  (cytosol)

223. 14-methyl-trans-hexa-dec-2-enoyl-ACP:NADP+ oxidoreductase (A-specific), EC 1.3.1.0
   NADPH + H+ + 14-methyl-trans-hexa-dec-2-enoyl-ACP -> NADP + 14-methyl-hexa-decanoyl-ACP  (cytosol)

224. 14-methyl-hexa-decanoyl-ACP:[acyl-carrier-protein] transferase, EC 2.3.1.0
   CoA + 2 H+ + 14-methyl-hexa-decanoyl-ACP -> fa12coa + ACP  (cytosol)

225. 5-methyl-3-oxo-hexanoyl-ACP:NADP+ oxidoreductase, EC 1.1.1.0
   NADPH + H+ + 5-methyl-3-oxo-hexanoyl-ACP -> NADP + 5-methyl-3-hydroxy-hexanoyl-ACP  (cytosol)

226. 5-methyl-3-hydroxy-hexanoyl-ACP hydro-lyase, EC 4.2.1.0
   5-methyl-3-hydroxy-hexanoyl-ACP -> H2O + 5-methyl-trans-hex-2-enoyl-ACP  (cytosol)

227. 5-methyl-trans-hex-2-enoyl-ACP:NAD+ oxidoreductase (A-specific), EC 1.3.1.0
   NADH + H+ + 5-methyl-trans-hex-2-enoyl-ACP -> NAD + 5-methyl-hexanoyl-ACP  (cytosol)

228. 5-methyl-hexanoyl-ACP:malonyl-[acyl-carrier-protein] C-acyltransferase (decarboxylating), EC 2.3.1.0
   Malonyl-acyl-carrierprotein- + 5-methyl-hexanoyl-ACP -> CO2 + ACP + 7-methyl-3-oxo-octanoyl-ACP  (cytosol)

229. 7-methyl-3-oxo-octanoyl-ACP:NADP+ oxidoreductase, EC 1.1.1.0
   NADPH + H+ + 7-methyl-3-oxo-octanoyl-ACP -> NADP + 7-methyl-3-hydroxy-octanoyl-ACP  (cytosol)

230. 7-methyl-3-hydroxy-octanoyl-ACP hydro-lyase, EC 4.2.1.0
   7-methyl-3-hydroxy-octanoyl-ACP -> H2O + 7-methyl-trans-oct-2-enoyl-ACP  (cytosol)

231. 7-methyl-trans-oct-2-enoyl-ACP:NADP+ oxidoreductase (A-specific), EC 1.3.1.0
   NADPH + H+ + 7-methyl-trans-oct-2-enoyl-ACP -> NADP + 7-methyl-octanoyl-ACP  (cytosol)

232. 7-methyl-octanoyl-ACP:malonyl-[acyl-carrier-protein] C-acyltransferase (decarboxylating), EC 2.3.1.0
   Malonyl-acyl-carrierprotein- + 7-methyl-octanoyl-ACP -> CO2 + ACP + 9-methyl-3-oxo-decanoyl-ACP  (cytosol)

233. 9-methyl-3-oxo-decanoyl-ACP:NADP+ oxidoreductase, EC 1.1.1.0
   NADPH + H+ + 9-methyl-3-oxo-decanoyl-ACP -> NADP + 9-methyl-3-hydroxy-decanoyl-ACP  (cytosol)

234. 9-methyl-3-hydroxy-decanoyl-ACP hydro-lyase, EC 4.2.1.0
   9-methyl-3-hydroxy-decanoyl-ACP -> H2O + 9-methyl-trans-dec-2-enoyl-ACP  (cytosol)

235. 9-methyl-trans-dec-2-enoyl-ACP:NAD+ oxidoreductase (A-specific), EC 1.3.1.0
   NADH + H+ + 9-methyl-trans-dec-2-enoyl-ACP -> NAD + 9-methyl-decanoyl-ACP  (cytosol)

236. 9-methyl-decanoyl-ACP:malonyl-[acyl-carrier-protein] C-acyltransferase (decarboxylating), EC 2.3.1.0
   Malonyl-acyl-carrierprotein- + 9-methyl-decanoyl-ACP -> CO2 + ACP + 11-methyl-3-oxo-dodecanoyl-ACP  (cytosol)

237. 11-methyl-3-oxo-dodecanoyl-ACP:NADP+ oxidoreductase, EC 1.1.1.0
   NADPH + H+ + 11-methyl-3-oxo-dodecanoyl-ACP -> NADP + 11-methyl-3-hydroxy-dodecanoyl-ACP  (cytosol)

238. 11-methyl-3-hydroxy-dodecanoyl-ACP hydro-lyase, EC 4.2.1.0
   11-methyl-3-hydroxy-dodecanoyl-ACP -> H2O + 11-methyl-trans-dodec-2-enoyl-ACP  (cytosol)

239. 11-methyl-trans-dodec-2-enoyl-ACP:NAD+ oxidoreductase (A-specific), EC 1.3.1.0
   NADH + H+ + 11-methyl-trans-dodec-2-enoyl-ACP -> NAD + 11-methyl-dodecanoyl-ACP  (cytosol)

240. 11-methyl-dodecanoyl-ACP:malonyl-[acyl-carrier-protein] C-acyltransferase (decarboxylating), EC 2.3.1.0
   Malonyl-acyl-carrierprotein- + 11-methyl-dodecanoyl-ACP -> CO2 + ACP + 13-methyl-3-oxo-tetra-decanoyl-ACP  (cytosol)

241. 13-methyl-3-oxo-tetra-decanoyl-ACP:NADP+ oxidoreductase, EC 1.1.1.0
   NADPH + H+ + 13-methyl-3-oxo-tetra-decanoyl-ACP -> NADP + 13-methyl-3-hydroxy-tetra-decanoyl-ACP  (cytosol)

242. 15-methyl-3-oxo-hexa-decanoyl-ACP:NADP+ oxidoreductase, EC 1.1.1.0
   NADPH + H+ + 15-methyl-3-oxo-hexa-decanoyl-ACP -> NADP + 15-methyl-3-hydroxy-hexa-decanoyl-ACP  (cytosol)

243. 15-methyl-3-hydroxy-hexa-decanoyl-ACP hydro-lyase, EC 4.2.1.0
   15-methyl-3-hydroxy-hexa-decanoyl-ACP -> H2O + 15-methyl-trans-hexa-dec-2-enoyl-ACP  (cytosol)

244. 15-methyl-trans-hexa-dec-2-enoyl-ACP:NADP+ oxidoreductase (A-specific), EC 1.3.1.0
   NADPH + H+ + 15-methyl-trans-hexa-dec-2-enoyl-ACP -> NADP + 15-methyl-hexa-decanoyl-ACP  (cytosol)

245. 15-methyl-hexa-decanoyl-ACP:[acyl-carrier-protein] transferase, EC 2.3.1.0
   CoA + 2 H+ + 15-methyl-hexa-decanoyl-ACP -> fa11coa + ACP  (cytosol)